Cardiolipin Biosynthesis CL(10:0/16:0/17:0/17:0) (SMP0600010)

Organism: Rattus norvegicus
Category: Metabolite Pathway / Metabolic
Propagated by homology from SMP0178150

Summary
Cardiolipin (CL) is an important component of the inner mitochondrial membrane where it constitutes about 20% of the total lipid composition. It is essential for the optimal function of numerous enzymes that are involved in mitochondrial energy metabolism (Wikipedia). Cardiolipin biosynthesis occurs mainly in the mitochondria, but there also exists an alternative synthesis route for CDP-diacylglycerol that takes place in the endoplasmic reticulum. This second route may supplement this pathway. All membrane-localized enzymes are coloured dark green in the image. First, dihydroxyacetone phosphate (or glycerone phosphate) from glycolysis is used by the cytosolic enzyme glycerol-3-phosphate dehydrogenase [NAD(+)] to synthesize sn-glycerol 3-phosphate. Second, the mitochondrial outer membrane enzyme glycerol-3-phosphate acyltransferase esterifies an acyl-group to the sn-1 position of sn-glycerol 3-phosphate to form 1-acyl-sn-glycerol 3-phosphate (lysophosphatidic acid or LPA). Third, the enzyme 1-acyl-sn-glycerol-3-phosphate acyltransferase converts LPA into phosphatidic acid (PA or 1,2-diacyl-sn-glycerol 3-phosphate) by esterifying an acyl-group to the sn-2 position of the glycerol backbone. PA is then transferred to the inner mitochondrial membrane to continue cardiolipin synthesis. Fourth, magnesium-dependent phosphatidate cytidylyltransferase catalyzes the conversion of PA into CDP-diacylglycerol. Fifth, CDP-diacylglycerol--glycerol-3-phosphate 3-phosphatidyltransferase synthesizes phosphatidylglycerophosphate (PGP). Sixth, phosphatidylglycerophosphatase and protein-tyrosine phosphatase dephosphorylates PGP to form phosphatidylglycerol (PG). Last, cardiolipin synthase catalyzes the synthesis of cardiolipin by transferring a phosphatidyl group from a second CDP-diacylglycerol to PG. It requires a divalent metal cation cofactor.

References
PMID 15057822, PMID 22673903, PMID 15489334, PMID 15632090